Fatty acid biosynthesis in Marinobacter adhaerens HP15
Subsystem of KBase model GCF_000166295.1, a genome-scale metabolic model of Marinobacter adhaerens HP15. It holds 28 reactions and 34 genes.
The model file names no subsystems; reactions are grouped by the subsystem or pathway that their identifiers have in BiGG, VMH, KEGG or MetaCyc, so a group may be only a fragment of its pathway.

1. biotin-carboxyl-carrier-protein:carbon-dioxide ligase (ADP-forming), EC 6.3.4.14
   ATP + H2CO3 + Holo-[carboxylase] ⇌ ADP + Phosphate + H+ + Carboxybiotin-carboxyl-carrier protein  (cytosol)
   Genes: HP15_RS15980 and HP15_RS01790 and HP15_RS15975

2. Dodecanoyl-[acyl-carrier protein]:malonyl-CoA C-acyltransferase(decarboxylating, oxoacyl- and enoyl-reducing), EC 1.3.1.9, 2.3.1.86
   NADH + 2 H+ + (2E)-Dodecenoyl-[acp] → NAD + Dodecanoyl-ACP  (cytosol)
   Genes: HP15_RS09020 and HP15_RS00165

3. dodecanoyl-[acyl-carrier-protein]:malonyl-[acyl-carrier-protein] C-acyltransferase (decarboxylating), EC 2.3.1.179, 2.3.1.180, 2.3.1.41
   Dodecanoyl-ACP + Malonyl-acyl-carrierprotein- → CO2 + 3-oxotetradecanoyl-acp + ACP  (cytosol)
   Genes: (HP15_RS08145 and HP15_RS09265) or (HP15_RS03165 and HP15_RS14775)

4. (3R)-3-Hydroxytetradecanoyl-[acyl-carrier-protein]:NADP+ oxidoreductase, EC 1.1.1.100, 2.3.1.85, 2.3.1.86
   NADP + HMA ⇌ NADPH + 3-oxotetradecanoyl-acp  (cytosol)
   Genes: HP15_RS00305 and HP15_RS14170 and HP15_RS08515 and HP15_RS13825 and HP15_RS00220 and HP15_RS11950 and HP15_RS11680 and HP15_RS00030 and HP15_RS11775 and HP15_RS00075 and HP15_RS20440 and HP15_RS19380 and HP15_RS11030

5. [Acyl-carrier-protein] acetyltransferase
   CoA + H+ + hexadecanoyl-acp ⇌ Palmitoyl-CoA + ACP  (cytosol)
   Genes: HP15_RS11035

6. Malonyl-CoA:[acyl-carrier-protein] S-malonyltransferase, EC 2.3.1.39, 2.3.1.85, 2.3.1.86
   H+ + Malonyl-CoA + ACP ⇌ CoA + Malonyl-acyl-carrierprotein-  (cytosol)
   Genes: HP15_RS11035

7. butyryl-[acyl-carrier protein]:malonyl-[acyl-carrier-protein] C-acyltransferase (decarboxylating), EC 2.3.1.179, 2.3.1.180, 2.3.1.41
   Butyryl-ACP + Malonyl-acyl-carrierprotein- → CO2 + 3-Oxohexanoyl-[acp] + ACP  (cytosol)
   Genes: (HP15_RS08145 and HP15_RS09265) or (HP15_RS03165 and HP15_RS14775)

8. (3R)-3-Hydroxyhexanoyl-[acyl-carrier-protein]:NADP+ oxidoreductase, EC 1.1.1.100, 2.3.1.85, 2.3.1.86
   NADP + D-3-Hydroxyhexanoyl-[acp] ⇌ NADPH + 3-Oxohexanoyl-[acp]  (cytosol)
   Genes: HP15_RS00305 and HP15_RS14170 and HP15_RS08515 and HP15_RS13825 and HP15_RS11775 and HP15_RS00030 and HP15_RS11680 and HP15_RS11030 and HP15_RS00075 and HP15_RS20440 and HP15_RS11950 and HP15_RS19380 and HP15_RS00220

9. acetyl-CoA:[acyl-carrier-protein] S-acetyltransferase, EC 2.3.1.179, 2.3.1.180, 2.3.1.38
   Acetyl-CoA + ACP ⇌ CoA + Acetyl-ACP  (cytosol)
   Genes: HP15_RS08145 and HP15_RS09265

10. Acyl-[acyl-carrier-protein]:malonyl-[acyl-carrier-protein] C-acyltransferase (decarboxylating), EC 2.3.1.179, 2.3.1.180, 2.3.1.41
   Malonyl-acyl-carrierprotein- + Acetyl-ACP → CO2 + Acetoacetyl-ACP + ACP  (cytosol)
   Genes: (HP15_RS08145 and HP15_RS09265) or (HP15_RS14775 and HP15_RS03165)

11. (3R)-3-Hydroxybutanoyl-[acyl-carrier protein]:NADP+ oxidoreductase, EC 1.1.1.100, 2.3.1.85, 2.3.1.86
   NADP + (R)-3-Hydroxybutanoyl-[acyl-carrier protein] ⇌ NADPH + Acetoacetyl-ACP  (cytosol)
   Genes: HP15_RS00305 and HP15_RS14170 and HP15_RS08515 and HP15_RS13825 and HP15_RS11775 and HP15_RS00030 and HP15_RS11680 and HP15_RS11030 and HP15_RS00075 and HP15_RS20440 and HP15_RS11950 and HP15_RS19380 and HP15_RS00220

12. hexanoyl-[acyl-carrier protein]:malonyl-[acyl-carrier-protein] C-acyltransferase (decarboxylating), EC 2.3.1.179, 2.3.1.180, 2.3.1.41
   H+ + Hexanoyl-ACP + Malonyl-acyl-carrierprotein- → CO2 + 3-oxooctanoyl-acp + ACP  (cytosol)
   Genes: (HP15_RS08145 and HP15_RS09265) or (HP15_RS14775 and HP15_RS03165)

13. (3R)-3-Hydroxyoctanoyl-[acyl-carrier-protein]:NADP+ oxidoreductase, EC 1.1.1.100, 2.3.1.85, 2.3.1.86
   NADP + (R)-3-Hydroxyoctanoyl-[acyl-carrier protein] ⇌ NADPH + H+ + 3-oxooctanoyl-acp  (cytosol)
   Genes: HP15_RS00305 and HP15_RS14170 and HP15_RS08515 and HP15_RS13825 and HP15_RS11775 and HP15_RS00030 and HP15_RS11680 and HP15_RS11030 and HP15_RS00075 and HP15_RS20440 and HP15_RS11950 and HP15_RS19380 and HP15_RS00220

14. Decanoyl-[acyl-carrier protein]:malonyl-[acyl-carrier-protein] C-acyltransferase (decarboxylating), EC 2.3.1.179, 2.3.1.180, 2.3.1.41
   Decanoyl-ACP + Malonyl-acyl-carrierprotein- → CO2 + 3-oxododecanoyl-acp + ACP  (cytosol)
   Genes: (HP15_RS08145 and HP15_RS09265) or (HP15_RS14775 and HP15_RS03165)

15. (3R)-3-Hydroxydodecanoyl-[acyl-carrier-protein]:NADP+ oxidoreductase, EC 1.1.1.100, 2.3.1.85, 2.3.1.86
   NADP + D-3-Hydroxydodecanoyl-[acp] ⇌ NADPH + 3-oxododecanoyl-acp  (cytosol)
   Genes: HP15_RS00305 and HP15_RS14170 and HP15_RS08515 and HP15_RS13825 and HP15_RS00220 and HP15_RS11950 and HP15_RS11775 and HP15_RS11680 and HP15_RS00030 and HP15_RS00075 and HP15_RS20440 and HP15_RS19380 and HP15_RS11030

16. Tetradecanoyl-[acyl-carrier protein]:malonyl-[acyl-carrier-protein] C-acyltransferase (decarboxylating), EC 2.3.1.179, 2.3.1.180, 2.3.1.41
   Myristoyl-ACP + Malonyl-acyl-carrierprotein- → CO2 + 3-oxohexadecanoyl-acp + ACP  (cytosol)
   Genes: (HP15_RS08145 and HP15_RS09265) or (HP15_RS03165 and HP15_RS14775)

17. (3R)-3-Hydroxypalmitoyl-[acyl-carrier-protein]:NADP+ oxidoreductase, EC 1.1.1.100, 2.3.1.85, 2.3.1.86
   NADP + R-3-hydroxypalmitoyl-acyl-carrierprotein- ⇌ NADPH + 3-oxohexadecanoyl-acp  (cytosol)
   Genes: HP15_RS00305 and HP15_RS14170 and HP15_RS08515 and HP15_RS13825 and HP15_RS11950 and HP15_RS11775 and HP15_RS00030 and HP15_RS11680 and HP15_RS11030 and HP15_RS00075 and HP15_RS20440 and HP15_RS19380 and HP15_RS00220

18. Octanoyl-[acyl-carrier protein]:malonyl-[acyl-carrier-protein] C-acyltransferase (decarboxylating), EC 2.3.1.179, 2.3.1.180, 2.3.1.41
   Octanoyl-ACP + Malonyl-acyl-carrierprotein- → CO2 + 3-oxodecanoyl-acp + ACP  (cytosol)
   Genes: (HP15_RS08145 and HP15_RS09265) or (HP15_RS14775 and HP15_RS03165)

19. (3R)-3-Hydroxydecanoyl-[acyl-carrier-protein]:NADP+ oxidoreductase, EC 1.1.1.100, 2.3.1.85, 2.3.1.86
   NADP + (R)-3-Hydroxydecanoyl-[acyl-carrier protein] ⇌ NADPH + H+ + 3-oxodecanoyl-acp  (cytosol)
   Genes: HP15_RS00305 and HP15_RS14170 and HP15_RS08515 and HP15_RS13825 and HP15_RS00220 and HP15_RS11950 and HP15_RS11775 and HP15_RS00030 and HP15_RS11680 and HP15_RS00075 and HP15_RS20440 and HP15_RS19380 and HP15_RS11030

20. Decanoyl-[acyl-carrier protein]:malonyl-CoA C-acyltransferase(decarboxylating, oxoacyl- and enoyl-reducing), EC 1.3.1.9, 2.3.1.86
   NADH + 2 H+ + (2E)-Decenoyl-[acp] → NAD + Decanoyl-ACP  (cytosol)
   Genes: HP15_RS09020 and HP15_RS00165

21. Butyryl-[acyl-carrier protein]:malonyl-CoA C-acyltransferase(decarboxylating, oxoacyl- and enoyl-reducing), EC 1.3.1.9, 2.3.1.86
   NADH + 2 H+ + But-2-enoyl-[acyl-carrier protein] → NAD + Butyryl-ACP  (cytosol)
   Genes: HP15_RS09020 and HP15_RS00165

22. rxn07579, EC 1.3.1.-, 1.3.1.9
   NADH + H+ + (2E)-Octadecenoyl-[acp] ⇌ NAD + Stearoyl-[acyl-carrier protein]  (cytosol)
   Genes: HP15_RS09020 and HP15_RS00165

23. fatty-acid--CoA ligase (hexadecenoate), peroxisomal
   ATP + CoA + hexadecenoate → PPi + AMP + Hexadecenoyl-CoA  (cytosol)
   Genes: HP15_RS05175 and HP15_RS00225 and HP15_RS09275 and HP15_RS20230 and HP15_RS04980 and HP15_RS13110 and HP15_RS19390 and HP15_RS20445 and HP15_RS19615 and HP15_RS07295 and HP15_RS12895

24. Octanoyl-[acyl-carrier protein]:malonyl-CoA C-acyltransferase(decarboxylating, oxoacyl- and enoyl-reducing), EC 1.3.1.9, 2.3.1.86
   NADH + H+ + (2E)-Octenoyl-[acp] → NAD + Octanoyl-ACP  (cytosol)
   Genes: HP15_RS09020 and HP15_RS00165

25. Palmitate:CoA ligase (AMP-forming), EC 6.2.1.3
   ATP + CoA + Palmitate → PPi + AMP + H+ + Palmitoyl-CoA  (cytosol)
   Genes: HP15_RS05175 and HP15_RS00225 and HP15_RS09275 and HP15_RS20230 and HP15_RS04980 and HP15_RS13110 and HP15_RS19390 and HP15_RS20445 and HP15_RS19615 and HP15_RS07295 and HP15_RS12895

26. Hexadecanoyl-[acyl-carrier protein]:malonyl-CoA C-acyltransferase(decarboxylating, oxoacyl- and enoyl-reducing), EC 1.3.1.9, 2.3.1.86
   NADH + H+ + (2E)-Hexadecenoyl-[acp] → NAD + hexadecanoyl-acp  (cytosol)
   Genes: HP15_RS09020 and HP15_RS00165

27. Tetradecanoyl-[acyl-carrier protein]:malonyl-CoA C-acyltransferase(decarboxylating, oxoacyl- and enoyl-reducing), EC 1.3.1.9, 2.3.1.86
   NADH + 2 H+ + (2E)-Tetradecenoyl-[acp] → NAD + Myristoyl-ACP  (cytosol)
   Genes: HP15_RS09020 and HP15_RS00165

28. Hexanoyl-[acyl-carrier protein]:malonyl-CoA C-acyltransferase(decarboxylating, oxoacyl- and enoyl-reducing), EC 1.3.1.9, 2.3.1.86
   NADH + H+ + (2E)-Hexenoyl-[acp] → NAD + Hexanoyl-ACP  (cytosol)
   Genes: HP15_RS09020 and HP15_RS00165

Genes: HP15_RS08145, HP15_RS09265, HP15_RS03165, HP15_RS14775, HP15_RS15980, HP15_RS01790, HP15_RS15975, HP15_RS09020, HP15_RS00165, HP15_RS11035, HP15_RS00305, HP15_RS14170, HP15_RS08515, HP15_RS13825, HP15_RS11950, HP15_RS11775, HP15_RS00030, HP15_RS11680, HP15_RS11030, HP15_RS00075, HP15_RS20440, HP15_RS19380, HP15_RS00220, HP15_RS05175, HP15_RS00225, HP15_RS09275, HP15_RS20230, HP15_RS04980, HP15_RS13110, HP15_RS19390, HP15_RS20445, HP15_RS19615, HP15_RS07295, HP15_RS12895